AGORA2 Escherichia coli KTE217: Vitamin B6 metabolism
Organism: Escherichia coli KTE217
14 reactions and 24 genes.

1. Erythrose 4-phosphate dehydrogenase, EC 1.2.1.72
   D-Erythrose 4-phosphate + H2O + NAD+ <-> 4-Phospho-D-erythronate + 2 H+ + NADH  (cytosol)
   Genes: 1181763.3.2296.peg

2. Erythronate 4-phosphate (4per) dehydrogenase, EC 1.1.1.290
   4-Phospho-D-erythronate + NAD+ <-> H+ + NADH + 2-Oxo-3-hydroxy-4-phosphobutanoate  (cytosol)
   Genes: 1181763.3.15_4.peg or 1181763.3.1902_4.peg or 1181763.3.3213_3.peg or 1181763.3.3771_4.peg or 1181763.3.3855_4.peg

3. O-Phospho-4-hydroxy-L-threonine:2-oxoglutarate aminotransferase, EC 2.6.1.52
   L-glutamate + 2-Oxo-3-hydroxy-4-phosphobutanoate <-> 2-Oxoglutarate + O-Phospho-4-hydroxy-L-threonine  (cytosol)
   Genes: 1181763.3.1795.peg

4. 4-Hydroxy-L-threonine synthase, EC 4.2.3.1
   H2O + O-Phospho-4-hydroxy-L-threonine -> 4-Hydroxy-L-threonine + phosphate  (cytosol)
   Genes: A179_RS19485 or WP_000781063.1

5. NAD-dependent threonine 4-phosphate dehydrogenase, EC 1.1.1.262
   NAD+ + O-Phospho-4-hydroxy-L-threonine <-> 2-Amino-3-oxo-4-phosphonooxybutyrate + H+ + NADH  (cytosol)
   Genes: 1181763.3.1534_7.peg or 1181763.3.755_6.peg

6. 4-hydroxythreonine-4-phosphate dehydrogenase, EC 1.1.1.262
   2-Amino-3-oxo-4-phosphonooxybutyrate + H+ -> 3-Amino-2-oxopropyl phosphate + CO2  (cytosol)
   Genes: WP_001059579.1 or A179_RS15595 or A179_RS19235

7. pyridoxine 5-phosphate synthase, EC 2.6.99.2
   3-Amino-2-oxopropyl phosphate + 1-deoxy-D-xylulose 5-phosphate -> 2 H2O + H+ + Pyridoxine 5-phosphate + phosphate  (cytosol)
   Genes: 1181763.3.3520.peg

8. Pyridoxine 5-Phosphate Oxidase, EC 1.4.3.5
   O2 + Pyridoxine 5-phosphate -> Hydrogen peroxide + Pyridoxal 5-phosphate  (cytosol)
   Genes: 1181763.3.2476.peg

9. pyridoxine 5-phosphate oxidase (anaerboic, EC 1.4.3.5
   NAD+ + Pyridoxine 5-phosphate -> H+ + NADH + Pyridoxal 5-phosphate  (cytosol)

10. 4-(phosphonooxy)threonine:NAD oxidoreductase
   NAD+ + O-Phospho-4-hydroxy-L-threonine <-> 3-Amino-2-oxopropyl phosphate + CO2 + NADH  (cytosol)
   Genes: A179_RS15595 or A179_RS19235 or WP_001059579.1

11. Pyridoxamine Kinase, EC 2.7.1.35
   ATP + Pyridoxamine -> ADP + H+ + Pyridoxamine 5-phosphate  (cytosol)
   Genes: (A179_RS06990 or WP_001296097.1 or A179_RS11200) or (A179_RS19490 or WP_000241659.1)

12. Pyridoxamine 5-Phosphate Oxidase, EC 1.4.3.5
   H2O + O2 + Pyridoxamine 5-phosphate -> Hydrogen peroxide + Ammonium + Pyridoxal 5-phosphate  (cytosol)
   Genes: A179_RS11190

13. Pyridoxal Kinase, EC 2.7.1.35
   ATP + Pyridoxal -> ADP + H+ + Pyridoxal 5-phosphate  (cytosol)
   Genes: 1181763.3.2474_11.peg or 1181763.3.3352_11.peg

14. Pyridoxine Kinase, EC 2.7.1.35
   ATP + Pyridoxine -> ADP + H+ + Pyridoxine 5-phosphate  (cytosol)
   Genes: (A179_RS06990 or WP_001296097.1 or A179_RS11200) or (WP_000241659.1 or A179_RS19490)